AGORA2 Escherichia coli O104 H4 str 11 4623: Vitamin B6 metabolism
Organism: Escherichia coli O104 H4 str 11 4623
15 reactions and 19 genes.

1. Erythrose 4-phosphate dehydrogenase, EC 1.2.1.72
   D-Erythrose 4-phosphate + H2O + NAD+ ⇌ 4-Phospho-D-erythronate + 2 H+ + NADH  (cytosol)
   Genes: 1068616.3.563.peg
   MetaNetX MNXR1822

2. Erythronate 4-phosphate (4per) dehydrogenase, EC 1.1.1.290
   4-Phospho-D-erythronate + NAD+ ⇌ H+ + NADH + 2-Oxo-3-hydroxy-4-phosphobutanoate  (cytosol)
   Genes: 1068616.3.1677_3.peg
   MetaNetX MNXR4160

3. O-Phospho-4-hydroxy-L-threonine:2-oxoglutarate aminotransferase, EC 2.6.1.52
   L-glutamate + 2-Oxo-3-hydroxy-4-phosphobutanoate ⇌ 2-Oxoglutarate + O-Phospho-4-hydroxy-L-threonine  (cytosol)
   Genes: 1068616.3.5035.peg
   MetaNetX MNXR32039

4. 4-Hydroxy-L-threonine synthase, EC 4.2.3.1
   H2O + O-Phospho-4-hydroxy-L-threonine → 4-Hydroxy-L-threonine + phosphate  (cytosol)
   Genes: EUJG_RS06080 or WP_000781063.1
   MetaNetX MNXR239

5. NAD-dependent threonine 4-phosphate dehydrogenase, EC 1.1.1.262
   NAD+ + O-Phospho-4-hydroxy-L-threonine ⇌ 2-Amino-3-oxo-4-phosphonooxybutyrate + H+ + NADH  (cytosol)
   Genes: 1068616.3.4115_6.peg
   MetaNetX MNXR85368

6. 4-hydroxythreonine-4-phosphate dehydrogenase, EC 1.1.1.262
   2-Amino-3-oxo-4-phosphonooxybutyrate + H+ → 3-Amino-2-oxopropyl phosphate + CO2  (cytosol)
   Genes: EUJG_RS05860 or WP_000241233.1
   MetaNetX MNXR85587

7. pyridoxine 5-phosphate synthase, EC 2.6.99.2
   3-Amino-2-oxopropyl phosphate + 1-deoxy-D-xylulose 5-phosphate → 2 H2O + H+ + Pyridoxine 5-phosphate + phosphate  (cytosol)
   Genes: 1068616.3.1942.peg
   MetaNetX MNXR8716

8. Pyridoxine 5-Phosphate Oxidase, EC 1.4.3.5
   O2 + Pyridoxine 5-phosphate → Hydrogen peroxide + Pyridoxal 5-phosphate  (cytosol)
   Genes: 1068616.3.836.peg
   MetaNetX MNXR4138

9. Pyridoxal 5-Phosphate Phosphatase, EC 3.1.3.74
   H2O + Pyridoxal 5-phosphate → phosphate + Pyridoxal  (cytosol)
   Genes: 1068616.3.4830_16.peg
   Rhea 20536; KEGG R00173; MetaNetX MNXR103368

10. Pyridoxal Kinase, EC 2.7.1.35
   ATP + Pyridoxal → ADP + H+ + Pyridoxal 5-phosphate  (cytosol)
   Genes: 1068616.3.1794_11.peg or 1068616.3.834_11.peg
   Rhea 10227; KEGG R00174; MetaNetX MNXR103361

11. pyridoxine 5-phosphate oxidase (anaerboic, EC 1.4.3.5
   NAD+ + Pyridoxine 5-phosphate → H+ + NADH + Pyridoxal 5-phosphate  (cytosol)

12. 4-(phosphonooxy)threonine:NAD oxidoreductase
   NAD+ + O-Phospho-4-hydroxy-L-threonine ⇌ 3-Amino-2-oxopropyl phosphate + CO2 + NADH  (cytosol)
   Genes: EUJG_RS05860 or WP_000241233.1

13. Pyridoxamine Kinase, EC 2.7.1.35
   ATP + Pyridoxamine → ADP + H+ + Pyridoxamine 5-phosphate  (cytosol)
   Genes: (EUJG_RS21375 or WP_000789751.1 or EUJG_RS16780) or (EUJG_RS06085 or WP_000241660.1)
   Rhea 25107; KEGG R02493; MetaNetX MNXR103357

14. Pyridoxamine 5-Phosphate Oxidase, EC 1.4.3.5
   H2O + O2 + Pyridoxamine 5-phosphate → Hydrogen peroxide + Ammonium + Pyridoxal 5-phosphate  (cytosol)
   Genes: EUJG_RS21365
   MetaNetX MNXR84084

15. Pyridoxine Kinase, EC 2.7.1.35
   ATP + Pyridoxine → ADP + H+ + Pyridoxine 5-phosphate  (cytosol)
   Genes: (EUJG_RS16780 or WP_000789751.1 or EUJG_RS21375) or (EUJG_RS06085 or WP_000241660.1)
   Rhea 25111; KEGG R01909; MetaNetX MNXR103362